Sulfur metabolism in Homo sapiens
Subsystem of blankName (saracardoso/Metabolic_Models), a genome-scale metabolic model of Homo sapiens. It holds 8 reactions and 7 genes.

1. MAR03861, EC 2.6.1.1
   3-sulfinoalanine + AKG + H+ → 3-sulfinylpyruvic acid + glutamate  (cytosol)
   Genes: GOT1

2. MAR03851
   3-sulfinylpyruvic acid + H2O → H+ + pyruvate + sulfite  (cytosol)

3. MAR03866
   3-sulfinylpyruvic acid + H2O → H+ + pyruvate + sulfite  (mitochondria) Closed in the default model.

4. MAR03915, EC 2.1.1.8
   SAM + THF → 5-methyl-THF + SAH  (cytosol)
   Genes: HNMT Closed in the default model.

5. MAR04084, EC 3.1.3.7
   H2O + PAP → AMP + Pi  (cytosol)
   Genes: BPNT2 or BPNT1
   Evidence: PMID 10224133

6. MAR04187, EC 3.1.3.7
   H2O + PAPS → adenylyl sulfate + Pi  (cytosol)
   Genes: BPNT2 or BPNT1
   Evidence: PMID 10224133 Closed in the default model.

7. MAR04701, EC 1.5.8.4
   dimethylglycine + H+ + SAH → SAM + sarcosine  (cytosol)
   Genes: SARDH or DMGDH Closed in the default model.

8. MAR04840, EC 1.1.1.50
   H2O + H2S2O3 → 2 H+ + H2S + sulfate  (cytosol)
   Genes: AKR1C4 Closed in the default model.